iDC1458 (SBGlab/introduccion_a_FLYCOP): Glutamate Metabolism
Organism: an organism or community that the file does not name
4 reactions and 7 genes.

1. glutaminase, EC 1.4.1.13, 1.4.7.1, 3.5.1.2
   H2O + L_Glutamine → Ammonium + L_Glutamate  (cytosol)
   Genes: ECW_m1982 or ECW_m0558 or ECW_m1653

2. Glutamate Decarboxylase, EC 4.1.1.15
   H+ + L_Glutamate → CO2 + 4_Aminobutanoate  (cytosol)
   Genes: ECW_m3780 or ECW_m1621

3. glutamate dehydrogenase NADP, EC 1.4.1.13, 1.4.1.3, 1.4.1.4
   NADP+ + H2O + L_Glutamate ⇌ H+ + Nicotinamide adenine dinucleotide phosphate reduced + Ammonium + 2_Oxoglutarate  (cytosol)
   Genes: ECW_m1930

4. glutaminase, EC 1.4.1.13, 1.4.7.1, 3.5.1.2
   H2O + L_Glutamine → Ammonium + L_Glutamate  (periplasm)
   Genes: ECW_m3215

Genes: ECW_m3780, ECW_m1621, ECW_m1930, ECW_m1982, ECW_m0558, ECW_m1653, ECW_m3215